Generated by homology with MetaCyc database (JunGeng/Microbiota-D3): ppGpp biosynthesis
Organism: Limosilactobacillus vaginalis DSM 5837 = ATCC 49540
4 reactions and 3 genes.

1. guanosine 3'-diphosphate 5'-triphosphate 3'-diphosphatase, EC 3.1.7.2
   pppGpp + H2O → GTP + diphosphate + H+  (system)
   Genes: N4627_RS04125 [WP_040531136.1]
   Evidence: PMID 365225

2. GDP diphosphokinase;GDP pyrophosphokinase, EC 2.7.6.5
   ATP + GDP → AMP + ppGpp  (system)
   Genes: N4627_RS04125 [WP_040531136.1]

3. guanosine-3',5'-bis(diphosphate) 3'-diphosphatase, EC 3.1.7.2
   ppGpp + H2O → GDP + diphosphate + H+  (system)
   Genes: N4627_RS04125 [WP_040531136.1]

4. GDP kinase, EC 2.7.4.6
   ATP + GDP → ADP + GTP  (system)
   Genes: WP_003716673.1 or WP_003717797.1

Genes: N4627_RS04125, WP_003716673.1, WP_003717797.1